One subsystem of 2702.108 (emmamglass/bacterialvaginosis_interactions), a genome-scale metabolic model of Gardnerella vaginalis: 4 reactions and 4 genes.
The model file names no subsystems; reactions are grouped by the subsystem or pathway that their identifiers have in BiGG, VMH, KEGG or MetaCyc, so a group may be only a fragment of its pathway.
Gene identifiers with a prefix, such as gva:HMPREF0424_0114, appear to be sequence matches in KEGG and can belong to other species.

- D-fructose-1-phosphate <=> D-Glyceraldehyde + Glycerone-phosphate in the cytosol. D-Fructose 1-phosphate D-glyceraldehyde-3-phosphate-lyase (EC 4.1.2.13), encoded by gva:HMPREF0424_0114.
- D-Mannitol + Protein N-pros-phosphohistidine <=> Protein histidine + 1-O-phosphonato-D-mannitol in the cytosol. Protein-N(pai)-phosphohistidine:sugar N(pai)-phosphotransferase (EC 2.7.1.69), encoded by dat:HRM2_08670.
- D-Mannose1-phosphate <=> D-mannose-6-phosphate in the cytosol. D-Mannose 6-phosphate 1,6-phosphomutase (EC 5.4.2.8), encoded by fsl:EJO69_03760.
- ATP + D-Fructose <=> ADP + H+ + 6-O-phosphonato-beta-D-fructofuranose in the cytosol. ATP:D-fructose 6-phosphotransferase (EC 2.7.1.1, 2.7.1.4), encoded by gva:HMPREF0424_0462.

Genes: gva:HMPREF0424_0114, dat:HRM2_08670, fsl:EJO69_03760, gva:HMPREF0424_0462

Subsystem: Fructose and mannose metabolism